A KEGG organism pathway
Organism: Borrelia nietonii (Prokaryotes > Bacteria > Spirochaetota > Borrelia)
Derived from the reference map by orthology, which does not show that the pathway is active here.

## Reaction sequence 1
1) UMP <=> UDP. ATP + UMP <=> ADP + UDP (R00158, EC 2.7.4.22). Catalysed by uridylate kinase: bhYOR_000574.
2) UDP <=> UTP. ATP + UDP <=> ADP + UTP (R00156, EC 2.7.4.6). Catalysed by nucleoside-diphosphate kinase: bhYOR_000465.
3) UTP => CTP. ATP + UTP + Ammonia <=> ADP + Orthophosphate + CTP (R00571, EC 6.3.4.2). Catalysed by CTP synthase: pyrG (bhYOR_000577). Alternatively: ATP + UTP + L-Glutamine + H2O <=> ADP + Orthophosphate + CTP + L-Glutamate (R00573, EC 6.3.4.2). Catalysed by CTP synthase: pyrG.
4) CTP <=> CDP. ATP + CDP <=> ADP + CTP (R00570, EC 2.7.4.6). Catalysed by nucleoside-diphosphate kinase: bhYOR_000465.

## Reaction sequence 2
1) Pantothenate => D-4'-Phosphopantothenate. ATP + Pantothenate <=> ADP + D-4'-Phosphopantothenate (R03018, EC 2.7.1.33). Catalysed by type III pantothenate kinase: bhYOR_000525.
2) D-4'-Phosphopantothenate => (R)-4'-Phosphopantothenoyl-L-cysteine. CTP + D-4'-Phosphopantothenate + L-Cysteine <=> CMP + Diphosphate + (R)-4'-Phosphopantothenoyl-L-cysteine (R04231, EC 6.3.2.5). Catalysed by phosphopantothenoylcysteine decarboxylase / phosphopantothenate---cysteine ligase: coaBC (bhYOR_000827).
3) (R)-4'-Phosphopantothenoyl-L-cysteine => Pantetheine 4'-phosphate. (R)-4'-Phosphopantothenoyl-L-cysteine <=> Pantetheine 4'-phosphate + CO2 (R03269, EC 4.1.1.36). Catalysed by phosphopantothenoylcysteine decarboxylase / phosphopantothenate---cysteine ligase: coaBC.
4) Pantetheine 4'-phosphate => Dephospho-CoA. ATP + Pantetheine 4'-phosphate <=> Diphosphate + Dephospho-CoA (R03035, EC 2.7.7.3). Catalysed by pantetheine-phosphate adenylyltransferase: coaD (bhYOR_000708).
5) Dephospho-CoA => CoA. ATP + Dephospho-CoA <=> ADP + CoA (R00130, EC 2.7.1.24). Catalysed by dephospho-CoA kinase: bhYOR_000548.

## Reaction sequence 3
1) IMP => N6-(1,2-Dicarboxyethyl)-AMP. GTP + IMP + L-Aspartate <=> GDP + Orthophosphate + N6-(1,2-Dicarboxyethyl)-AMP (R01135, EC 6.3.4.4). Catalysed by adenylosuccinate synthase: bhYOR_000415.
2) N6-(1,2-Dicarboxyethyl)-AMP => AMP. N6-(1,2-Dicarboxyethyl)-AMP <=> Fumarate + AMP (R01083, EC 4.3.2.2). Catalysed by adenylosuccinate lyase: bhYOR_000416.
3) AMP => ADP. ATP + AMP <=> 2 ADP (R00127, EC 2.7.4.3). Catalysed by adenylate kinase: bhYOR_000407.
4) ADP => ATP. ATP + NDP <=> ADP + Nucleoside triphosphate (R00331, EC 2.7.4.6). Catalysed by nucleoside-diphosphate kinase: bhYOR_000465.

## Reaction sequence 4 (genes listed for only part of it)
1) Tetrahydrofolate => 5,10-Methylenetetrahydrofolate. 5,10-Methylenetetrahydrofolate + Glycine + H2O <=> Tetrahydrofolate + L-Serine (R00945, EC 2.1.2.1). Catalysed by glycine hydroxymethyltransferase: bhYOR_000600.
2) 5,10-Methylenetetrahydrofolate <=> 5,10-Methenyltetrahydrofolate. 5,10-Methylenetetrahydrofolate + NADP+ <=> 5,10-Methenyltetrahydrofolate + NADPH (R01220, EC 1.5.1.5). Catalysed by methylenetetrahydrofolate dehydrogenase (NADP+) / methenyltetrahydrofolate cyclohydrolase: bhYOR_000026.
3) 5,10-Methenyltetrahydrofolate <=> 10-Formyltetrahydrofolate. 5,10-Methenyltetrahydrofolate + H2O <=> 10-Formyltetrahydrofolate + H+ (R01655, EC 3.5.4.9). Catalysed by methylenetetrahydrofolate dehydrogenase (NADP+) / methenyltetrahydrofolate cyclohydrolase: bhYOR_000026.
4) 10-Formyltetrahydrofolate => Tetrahydrofolate. Reaction R00943. No gene is listed for this step.

## Further reactions
* L-Glutamate => L-Glutamyl-tRNA(Glu). tRNA(Glu) + L-Glutamate + ATP <=> L-Glutamyl-tRNA(Glu) + Diphosphate + AMP (R05578, EC 6.1.1.17). Catalysed by glutamyl-tRNA synthetase: bhYOR_000363.
* Nicotinate D-ribonucleotide => Deamino-NAD+. ATP + Nicotinate D-ribonucleotide <=> Diphosphate + Deamino-NAD+ (R03005, EC 2.7.7.18). Catalysed by nicotinate-nucleotide adenylyltransferase: nadD (bhYOR_000793).
* Deamino-NAD+ => NAD+. ATP + Deamino-NAD+ + L-Glutamine + H2O <=> AMP + Diphosphate + NAD+ + L-Glutamate (R00257, EC 6.3.5.1). Catalysed by NAD+ synthase (glutamine-hydrolysing): nadE (bhYOR_000521).
* D-Fructose 6-phosphate => D-Mannose 6-phosphate. D-Mannose 6-phosphate <=> D-Fructose 6-phosphate (R00772, EC 5.3.1.8). Catalysed by mannose-6-phosphate isomerase: manA (bhYOR_000398).
* D-Glucose 1-phosphate => UDP-glucose. UTP + D-Glucose 1-phosphate <=> Diphosphate + UDP-glucose (R00289, EC 2.7.7.9). Catalysed by UTP--glucose-1-phosphate uridylyltransferase: bhYOR_000201, bhYOR_000867.
* NAD+ => NADP+. ATP + NAD+ <=> ADP + NADP+ (R00104, EC 2.7.1.23). Catalysed by NAD+ kinase: bhYOR_000309.
* UDP-glucuronate <=> UDP-D-galacturonate (R01385, EC 5.1.3.6). Catalysed by UDP-glucuronate 4-epimerase: bhYOR_000440.
* Pyridoxal <=> Pyridoxal phosphate. ATP + Pyridoxal <=> ADP + Pyridoxal phosphate (R00174, EC 2.7.1.35). Catalysed by pyridoxine kinase: bhYOR_000778.
* L-Methionine => S-Adenosyl-L-methionine. Orthophosphate + Diphosphate + S-Adenosyl-L-methionine <=> ATP + L-Methionine + H2O (R00177, EC 2.5.1.6). Catalysed by S-adenosylmethionine synthetase: metK (bhYOR_000367).
* Nicotinamide => Nicotinate. Nicotinamide + H2O <=> Nicotinate + Ammonia (R01268, EC 3.5.1.19). Catalysed by nicotinamidase/pyrazinamidase: bhYOR_001243.
* Nicotinate => Nicotinate D-ribonucleotide. Nicotinate D-ribonucleotide + Diphosphate + ADP + Orthophosphate <=> Nicotinate + 5-Phospho-alpha-D-ribose 1-diphosphate + ATP + H2O + H+ (R01724, EC 6.3.4.21). Catalysed by nicotinate phosphoribosyltransferase: bhYOR_000640.
* Pyridoxine <=> Pyridoxine phosphate. ATP + Pyridoxine <=> ADP + Pyridoxine phosphate (R01909, EC 2.7.1.35). Catalysed by pyridoxine kinase: bhYOR_000778.

Name of this pathway: Biosynthesis of cofactors - Borrelia nietonii
KEGG pathway bny01240
Class: Pathway map

## Modules complete in this genome
* Adenine ribonucleotide biosynthesis, IMP => ADP,ATP (M00049)
* Pyrimidine ribonucleotide biosynthesis, UMP => UDP/UTP,CDP/CTP (M00052)
* Coenzyme A biosynthesis, pantothenate => CoA (M00120)
